De Novo Triacylglycerol Biosynthesis TG(22:4(7Z,10Z,13Z,16Z)/18:3(6Z,9Z,12Z)/22:5(4Z,7Z,10Z,13Z,16Z)) (PW140087)

Organism: Mus musculus
Category: Metabolic
Propagated by homology from PW026223

Summary:
A triglyceride (TG, triacylglycerol, TAG, or triacylglyceride) is an ester derived from glycerol and three fatty acids. Triglycerides are the main constituents of body fat in humans and other animals, as well as vegetable fat. They are also present in the blood to enable the bidirectional transference of adipose fat and blood glucose from the liver, and are a major component of human skin oils. (Wikipedia) De novo biosynthesis of triglycerides is also known as the phosphatidic acid pathway, and it is mainly associated with the liver and adipose tissue. All membrane-localized enzymes are coloured dark green in the image. First, dihydroxyacetone phosphate (or glycerone phosphate) from glycolysis is used by the cytosolic enzyme glycerol-3-phosphate dehydrogenase [NAD(+)] to synthesize sn-glycerol 3-phosphate. Second, the mitochondrial outer membrane enzyme glycerol-3-phosphate acyltransferase esterifies an acyl-group to the sn-1 position of sn-glycerol 3-phosphate to form 1-acyl-sn-glycerol 3-phosphate (lysophosphatidic acid or LPA). The next three steps are localized to the endoplasmic reticulum membrane. The enzyme 1-acyl-sn-glycerol-3-phosphate acyltransferase converts LPA into phosphatidic acid (1,2-diacyl-sn-glycerol 3-phosphate) by esterifying an acyl-group to the sn-2 position of the glycerol backbone. Next, magnesium-dependent phosphatidate phosphatase catalyzes the conversion of phosphatidic acid into diacylglycerol. Last, the enzyme diacylglycerol O-acyltransferase synthesizes triacylglycerol from diacylglycerol and a fatty acyl-CoA.

Reactions among these elements:
1. Dihydroxyacetone phosphate + NADH => Glycerol 3-phosphate + NAD; enzyme: Glycerol-3-phosphate dehydrogenase [NAD(+)], cytoplasmic (Gpd1)
2. Adrenoyl-CoA + Glycerol 3-phosphate => Coenzyme A + LysoPA(22:4(7Z,10Z,13Z,16Z)/0:0); enzyme: Glycerol-3-phosphate acyltransferase (Gpam)
3. LysoPA(22:4(7Z,10Z,13Z,16Z)/0:0) + γ-Linolenoyl-CoA => Coenzyme A + PA(22:4(7Z,10Z,13Z,16Z)/18:3(6Z,9Z,12Z)); enzyme: 1-Acyl-sn-glycerol-3-phosphate acyltransferase
4. PA(22:4(7Z,10Z,13Z,16Z)/18:3(6Z,9Z,12Z)) + Water => DG(22:4(7Z,10Z,13Z,16Z)/18:3(6Z,9Z,12Z)/0:0) + Phosphate; enzyme: Phosphatidate phosphatase
5. DG(22:4(7Z,10Z,13Z,16Z)/18:3(6Z,9Z,12Z)/0:0) + Osbondoyl-CoA => TG(22:4(7Z,10Z,13Z,16Z)/18:3(6Z,9Z,12Z)/22:5(4Z,7Z,10Z,13Z,16Z)) + Coenzyme A; enzyme: Diacylglycerol O-acyltransferase

Proteins:
Glycerol-3-phosphate dehydrogenase [NAD(+)], cytoplasmic (Gpd1, P13707); Glycerol-3-phosphate dehydrogenase [NAD(+)], cytoplasmic (Gpd1, Q5DTS5); Glycerol-3-phosphate acyltransferase; 1-acyl-sn-glycerol-3-phosphate acyltransferase

Genes in the diagram:
Gpam, Agpat1, Lpin1, Dgat1

Metabolites:
Adrenoyl-CoA; Coenzyme A; DG(22:4(7Z,10Z,13Z,16Z)/18:3(6Z,9Z,12Z)/0:0); Dihydroxyacetone phosphate; Glycerol 3-phosphate; Hydrogen Ion; LysoPA(22:4(7Z,10Z,13Z,16Z)/0:0); NAD; NADH; Osbondoyl-CoA; PA(22:4(7Z,10Z,13Z,16Z)/18:3(6Z,9Z,12Z)); Phosphate; TG(22:4(7Z,10Z,13Z,16Z)/18:3(6Z,9Z,12Z)/22:5(4Z,7Z,10Z,13Z,16Z)); Water; γ-Linolenoyl-CoA